# Two-component system - Arthrobacter sp. YC-RL1
KEGG pathway ary02020
Organism: Arthrobacter sp. YC-RL1 (Prokaryotes > Bacteria > Actinomycetota > Arthrobacter)
Genes are placed on KEGG's reference pathway by orthology. The organism may not use every step.
Class: Environmental Information Processing > Signal transduction

Two-component signal transduction systems enable bacteria to sense, respond, and adapt to changes in their environment or in their intracellular state. Each two-component system consists of a sensor protein-histidine kinase (HK) and a response regulator (RR). In the prototypical two-component pathway, the sensor HK phosphorylates its own conserved His residue in response to a signal(s) in the environment. Subsequently, the phosphoryl group of HK is transferred onto a specific Asp residue on the RR. The activated RR can then effect changes in cellular physiology, often by regulating gene expression. Two-component pathways thus often enable cells to sense and respond to stimuli by inducing changes in transcription.

[Interactions and regulation (reference wiring, genes placed by orthology)]
  Orthophosphate is linked to ATC04_15485 [senX3] (relation type not given).
  ATC04_15485 [senX3] activates ATC04_15480 [regX3] by phosphorylation.
  ATC04_15480 [regX3] induces expression of ATC04_17450 [pstS] and ATC04_15485 [senX3].
  Potassium cation activates ATC04_18060 [kdpD].
  ATC04_18060 [kdpD] activates ATC04_18065 [kdpE] by phosphorylation.
  ATC04_18065 [kdpE] induces expression of ATC04_18045 [kdpA], ATC04_18050 [kdpB] and ATC04_18055 [kdpC].
  ATC04_03095 [desK] activates ATC04_03100 [desR] by phosphorylation.
  ATC04_07210 [mtrB] activates ATC04_07205 [mtrA] by phosphorylation.
  ATC04_07205 [mtrA] induces expression of ATC04_00650 [dnaA].

[Genes]
  ATC04_15485: histidine kinase [K07768; EC 2.7.13.3]
  ATC04_15480: XRE family transcriptional regulator [K07776]
  ATC04_17450: phosphate ABC transporter substrate-binding protein [K02040]
  ATC04_11360: flagellin [K02406]
  ATC04_11365: hypothetical protein [K02405]
  ATC04_11275: flagellar motor protein MotA [K02556]
  ATC04_18060: histidine kinase [K07646; EC 2.7.13.3]
  ATC04_18065: two-component system response regulator [K07667]
  ATC04_18045: potassium-transporting ATPase subunit A [K01546]
  ATC04_18050: potassium transporter KtrB [K01547; EC 7.2.2.6]
  ATC04_18055: hypothetical protein [K01548]
  ATC04_12960: hypothetical protein [K07794]
  ATC04_12955: C4-dicarboxylate ABC transporter substrate-binding protein [K07795]
  ATC04_08280: cytochrome oxidase assembly protein [K02259; EC 1.17.99.9]
  ATC04_07070: serine protease [K08372; EC 3.4.21.-]
  ATC04_07210: histidine kinase [K07654; EC 2.7.13.3]
  ATC04_07205: two-component system response regulator [K07670]
  ATC04_00650: chromosomal replication initiation protein [K02313]
  ATC04_03815: iron-binding protein [K11601]
  ATC04_03820: ABC transporter [K11603; EC 7.2.2.5]
  ATC04_03825: hypothetical protein [K11602]
  ATC04_04845: hypothetical protein [K07260; EC 3.4.17.14]
  ATC04_03975: hypothetical protein [K18353]
  ATC04_01855: citrate lyase [K01644; EC 4.1.3.34]
  ATC04_03590: aldolase [K01644; EC 4.1.3.34]
  ATC04_01180: malate dehydrogenase [K00027; EC 1.1.1.38]
  ATC04_03565: malate dehydrogenase [K00027; EC 1.1.1.38]
  ATC04_15900: nitrate reductase [K00370; EC 1.7.5.1, 1.7.99.-]
  narY (ATC04_15905): nitrate reductase [K00371; EC 1.7.5.1, 1.7.99.-]
  ATC04_15915: nitrate reductase [K00374; EC 1.7.5.1, 1.7.99.-]
  ATC04_15910: nitrate reductase [K00373]
  ATC04_11220: hypothetical protein [K03563]
  ATC04_03095: hypothetical protein [K07778; EC 2.7.13.3]
  ATC04_03100: two-component system response regulator [K07693]
  ATC04_12045: hypothetical protein [K02651]
  ATC04_05150: type II/IV secretion system protein E [K02283; EC 7.4.2.8]
  ATC04_05155: hypothetical protein [K12510]
  ATC04_12055: type II secretion system protein F [K12510]
  ATC04_05160: hypothetical protein [K12511]
  ATC04_12050: type II secretion system protein F [K12511]
  ATC04_16885: transcriptional regulator [K04751]
  ATC04_07425: glutamine synthetase [K01915; EC 6.3.1.2]
  ATC04_07450: glutamine synthetase [K01915; EC 6.3.1.2]
  ATC04_01335: acetyl-CoA acetyltransferase [K00626; EC 2.3.1.9]
  ATC04_01405: acetyl-CoA acetyltransferase [K00626; EC 2.3.1.9]
  ATC04_03320: acetyl-CoA acetyltransferase [K00626; EC 2.3.1.9]
  ATC04_08325: hypothetical protein [K00626; EC 2.3.1.9]
  ATC04_09795: acetyl-CoA acetyltransferase [K00626; EC 2.3.1.9]
  ATC04_10430: acetyl-CoA acetyltransferase [K00626; EC 2.3.1.9]
  ATC04_12310: C4-dicarboxylate transporter [K11103]
  ATC04_05105: Crp/Fnr family transcriptional regulator [K10914]
  ATC04_02105: glutaminase [K01425; EC 3.5.1.2]
  ATC04_02930: glutaminase A [K01425; EC 3.5.1.2]
  ATC04_07535: cytochrome BD ubiquinol oxidase subunit I [K00425; EC 7.1.1.7]
  ATC04_07540: cytochrome C oxidase assembly protein [K00426; EC 7.1.1.7]
  ATC04_04925: protein tyrosine phosphatase [K25307; EC 3.1.3.48]
  ATC04_10840: hypothetical protein [K25307; EC 3.1.3.48]

[Compounds on the reference map, across all species]
Oxygen; Orthophosphate; L-Glutamate; D-Glucose; Manganese; Oxaloacetate; Zinc cation; Succinate; L-Aspartate; L-Glutamine; Copper; Nitrite; D-Glucose 6-phosphate; Fumarate; (S)-Malate; Citrate; Acetoacetate; CO; Potassium cation; Nitrate; Hydrogen; Nickel; Magnesium cation; Ubiquinone; Nitric oxide; L-Noradrenaline; Nitrogen; L-Adrenaline; Menaquinone; L-Fucose; Trimethylamine N-oxide; Bacitracin; Tetrathionate; (3R)-3-Hydroxydodecanoyl-[acyl-carrier protein]; 2-Demethylmenaquinone; Fe-enterobactin; Vancomycin; Lead; Polymyxin B; N-(3-(S)-Hydroxybutyryl)homoserine lactone; 3-Hydroxy-palmitic acid methyl ester; Ramoplanin A2; Colistin sulfate; Fe3+; AI-2; 3',5'-Cyclic diGMP; CAI-1; 12-Methyltetradecanoic acid; cis-11-Methyl-2-dodecenoic acid; AIP-1; CSP; AIP-2; AIP-3; AIP-4; AgrD1 peptide

[Related pathways]
  Oxidative phosphorylation; Peptidoglycan biosynthesis; Nitrogen metabolism; Bacterial chemotaxis; Flagellar assembly; Bacterial secretion system
